AGORA2 Helicobacter pylori GAM246Ai: Fatty acid synthesis
Organism: Helicobacter pylori GAM246Ai
99 reactions and 6 genes.
Reactions are grouped by the subsystem they have in other AGORA2 strains.

- 2-methylpropionyl-ACP,isobutyryl-ACP + H+ + Malonyl-[acyl-carrier protein] => 4-methyl-3-oxo-pentanoyl-ACP + acyl carrier protein + CO2 in the cytoplasm. 2-methylpropionyl-ACPmalonyl-[acyl-carrier-protein] C-acyltransferase (decarboxylating) (EC 2.3.1.41), encoded by HMPREF1409_RS08565 and HMPREF1409_RS05075.
- 4-methyl-3-oxo-pentanoyl-ACP + H+ + NADPH <=> 4-methyl-3-hydroxy-pentanoyl-ACP + NADP+ in the cytoplasm. 4-methyl-3-oxo-pentanoyl-ACPNADP+ oxidoreductase (EC 1.1.1.100), encoded by HMPREF1409_RS08575 or HMPREF1409_RS02675.
- 3-methylbutanoyl-ACP,isovaleryl-ACP + H+ + Malonyl-[acyl-carrier protein] => 5-methyl-3-oxo-hexanoyl-ACP + acyl carrier protein + CO2 in the cytoplasm. 3-methylbutanoyl-ACPmalonyl-[acyl-carrier-protein] C-acyltransferase (decarboxylating) (EC 2.3.1.41), encoded by HMPREF1409_RS05075 and HMPREF1409_RS08565.
- 5-methyl-3-oxo-hexanoyl-ACP + H+ + NADPH <=> 5-methyl-3-hydroxy-hexanoyl-ACP + NADP+ in the cytoplasm. 5-methyl-3-oxo-hexanoyl-ACPNADP+ oxidoreductase (EC 1.1.1.100), encoded by HMPREF1409_RS02675 or HMPREF1409_RS08575.
- 5-methyl-3-hydroxy-hexanoyl-ACP => 5-methyl-trans-hex-2-enoyl-ACP + H2O in the cytoplasm. 5-methyl-3-hydroxy-hexanoyl-ACP hydro-lyase (EC 4.2.1.59), no gene assigned.
- 5-methyl-trans-hex-2-enoyl-ACP + H+ + NADH => 5-methyl-hexanoyl-ACP + NAD+ in the cytoplasm. 5-methyl-trans-hex-2-enoyl-ACPNAD+ oxidoreductase (A-specific) (EC 1.3.1.9), encoded by HMPREF1409_RS05040.
- 5-methyl-hexanoyl-ACP + H+ + Malonyl-[acyl-carrier protein] => 7-methyl-3-oxo-octanoyl-ACP + acyl carrier protein + CO2 in the cytoplasm. 5-methyl-hexanoyl-ACPmalonyl-[acyl-carrier-protein] C-acyltransferase (decarboxylating) (EC 2.3.1.41), encoded by HMPREF1409_RS08565 and HMPREF1409_RS05075.
- 7-methyl-3-oxo-octanoyl-ACP + H+ + NADPH <=> 7-methyl-3-hydroxy-octanoyl-ACP + NADP+ in the cytoplasm. 7-methyl-3-oxo-octanoyl-ACPNADP+ oxidoreductase (EC 1.1.1.100), encoded by HMPREF1409_RS08575 or HMPREF1409_RS02675.
- 7-methyl-3-hydroxy-octanoyl-ACP => 7-methyl-trans-oct-2-enoyl-ACP + H2O in the cytoplasm. 7-methyl-3-hydroxy-octanoyl-ACP hydro-lyase (EC 4.2.1.59), no gene assigned.
- 7-methyl-trans-oct-2-enoyl-ACP + H+ + NADH => 7-methyl-octanoyl-ACP + NAD+ in the cytoplasm. 7-methyl-trans-oct-2-enoyl-ACPNAD+ oxidoreductase (A-specific) (EC 1.3.1.9), encoded by HMPREF1409_RS05040.
- 7-methyl-octanoyl-ACP + H+ + Malonyl-[acyl-carrier protein] => 9-methyl-3-oxo-decanoyl-ACP + acyl carrier protein + CO2 in the cytoplasm. 7-methyl-octanoyl-ACPmalonyl-[acyl-carrier-protein] C-acyltransferase (decarboxylating) (EC 2.3.1.41), encoded by HMPREF1409_RS08565 and HMPREF1409_RS05075.
- 9-methyl-3-oxo-decanoyl-ACP + H+ + NADPH <=> 9-methyl-3-hydroxy-decanoyl-ACP + NADP+ in the cytoplasm. 9-methyl-3-oxo-decanoyl-ACPNADP+ oxidoreductase (EC 1.1.1.100), encoded by HMPREF1409_RS08575 or HMPREF1409_RS02675.
- 9-methyl-3-hydroxy-decanoyl-ACP => 9-methyl-trans-dec-2-enoyl-ACP + H2O in the cytoplasm. 9-methyl-3-hydroxy-decanoyl-ACP hydro-lyase (EC 4.2.1.59), no gene assigned.
- 9-methyl-trans-dec-2-enoyl-ACP + H+ + NADH => 9-methyl-decanoyl-ACP + NAD+ in the cytoplasm. 9-methyl-trans-dec-2-enoyl-ACPNAD+ oxidoreductase (A-specific) (EC 1.3.1.9), encoded by HMPREF1409_RS05040.
- 9-methyl-decanoyl-ACP + H+ + Malonyl-[acyl-carrier protein] => 11-methyl-3-oxo-dodecanoyl-ACP + acyl carrier protein + CO2 in the cytoplasm. 9-methyl-decanoyl-ACPmalonyl-[acyl-carrier-protein] C-acyltransferase (decarboxylating) (EC 2.3.1.41), encoded by HMPREF1409_RS05075 and HMPREF1409_RS08565.
- 11-methyl-3-oxo-dodecanoyl-ACP + H+ + NADPH <=> 11-methyl-3-hydroxy-dodecanoyl-ACP + NADP+ in the cytoplasm. 11-methyl-3-oxo-dodecanoyl-ACPNADP+ oxidoreductase (EC 1.1.1.100), encoded by HMPREF1409_RS02675 or HMPREF1409_RS08575.
- 11-methyl-3-hydroxy-dodecanoyl-ACP => 11-methyl-trans-dodec-2-enoyl-ACP + H2O in the cytoplasm. 11-methyl-3-hydroxy-dodecanoyl-ACP hydro-lyase (EC 4.2.1.59), no gene assigned.
- 11-methyl-trans-dodec-2-enoyl-ACP + H+ + NADH => 11-methyl-dodecanoyl-ACP + NAD+ in the cytoplasm. 11-methyl-trans-dodec-2-enoyl-ACPNAD+ oxidoreductase (A-specific) (EC 1.3.1.9), encoded by HMPREF1409_RS05040.
- 11-methyl-dodecanoyl-ACP + H+ + Malonyl-[acyl-carrier protein] => 13-methyl-3-oxo-tetra-decanoyl-ACP + acyl carrier protein + CO2 in the cytoplasm. 11-methyl-dodecanoyl-ACPmalonyl-[acyl-carrier-protein] C-acyltransferase (decarboxylating) (EC 2.3.1.41), encoded by HMPREF1409_RS08565 and HMPREF1409_RS05075.
- 13-methyl-3-oxo-tetra-decanoyl-ACP + H+ + NADPH <=> 13-methyl-3-hydroxy-tetra-decanoyl-ACP + NADP+ in the cytoplasm. 13-methyl-3-oxo-tetra-decanoyl-ACPNADP+ oxidoreductase (EC 1.1.1.100), encoded by HMPREF1409_RS08575 or HMPREF1409_RS02675.
- 13-methyl-3-hydroxy-tetra-decanoyl-ACP => 13-methyl-trans-tetra-dec-2-enoyl-ACP + H2O in the cytoplasm. 13-methyl-3-hydroxy-tetra-decanoyl-ACP hydro-lyase (EC 4.2.1.59), no gene assigned.
- 13-methyl-trans-tetra-dec-2-enoyl-ACP + H+ + NADH => 13-methyl-tetra-decanoyl-ACP + NAD+ in the cytoplasm. 13-methyl-trans-tetra-dec-2-enoyl-ACPNAD+ oxidoreductase (A-specific) (EC 1.3.1.9), encoded by HMPREF1409_RS05040.
- 13-methyl-tetra-decanoyl-ACP + H+ + Malonyl-[acyl-carrier protein] => 15-methyl-3-oxo-hexa-decanoyl-ACP + acyl carrier protein + CO2 in the cytoplasm. 13-methyl-tetra-decanoyl-ACPmalonyl-[acyl-carrier-protein] C-acyltransferase (decarboxylating) (EC 2.3.1.41), encoded by HMPREF1409_RS05075 and HMPREF1409_RS08565.
- 15-methyl-3-oxo-hexa-decanoyl-ACP + H+ + NADPH <=> 15-methyl-3-hydroxy-hexa-decanoyl-ACP + NADP+ in the cytoplasm. 15-methyl-3-oxo-hexa-decanoyl-ACPNADP+ oxidoreductase (EC 1.1.1.100), encoded by HMPREF1409_RS08575 or HMPREF1409_RS02675.
- 15-methyl-3-hydroxy-hexa-decanoyl-ACP => 15-methyl-trans-hexa-dec-2-enoyl-ACP + H2O in the cytoplasm. 15-methyl-3-hydroxy-hexa-decanoyl-ACP hydro-lyase (EC 4.2.1.59), no gene assigned.
- 15-methyl-trans-hexa-dec-2-enoyl-ACP + H+ + NADH => 15-methyl-hexa-decanoyl-ACP + NAD+ in the cytoplasm. 15-methyl-trans-hexa-dec-2-enoyl-ACPNAD+ oxidoreductase (A-specific) (EC 1.3.1.9), encoded by HMPREF1409_RS05040.
- 2-methylbutanoyl-ACP,2-methylbutyryl-ACP + H+ + Malonyl-[acyl-carrier protein] => 4-methyl-3-oxo-hexanoyl-ACP + acyl carrier protein + CO2 in the cytoplasm. 4-methyl-3-oxo-hexanoyl-ACPmalonyl-[acyl-carrier-protein] C-acyltransferase (decarboxylating) (EC 2.3.1.41), encoded by HMPREF1409_RS08565 and HMPREF1409_RS05075.
- 4-methyl-3-oxo-hexanoyl-ACP + H+ + NADPH <=> 4-methyl-3-hydroxy-hexanoyl-ACP + NADP+ in the cytoplasm. 4-methyl-3-oxo-hexanoyl-ACPNADP+ oxidoreductase (EC 1.1.1.100), encoded by HMPREF1409_RS08575 or HMPREF1409_RS02675.
- 4-methyl-3-hydroxy-hexanoyl-ACP => 4-methyl-trans-hex-2-enoyl-ACP + H2O in the cytoplasm. 4-methyl-3-hydroxy-hexanoyl-ACP hydro-lyase (EC 4.2.1.59), no gene assigned.
- 4-methyl-trans-hex-2-enoyl-ACP + H+ + NADH => 4-methyl-hexanoyl-ACP + NAD+ in the cytoplasm. 4-methyl-trans-hex-2-enoyl-ACPNAD+ oxidoreductase (A-specific) (EC 1.3.1.9), encoded by HMPREF1409_RS05040.
- 4-methyl-hexanoyl-ACP + H+ + Malonyl-[acyl-carrier protein] => 6-methyl-3-oxo-octanoyl-ACP + acyl carrier protein + CO2 in the cytoplasm. 4-methyl-hexanoyl-ACPmalonyl-[acyl-carrier-protein] C-acyltransferase (decarboxylating) (EC 2.3.1.41), encoded by HMPREF1409_RS08565 and HMPREF1409_RS05075.
- 6-methyl-3-oxo-octanoyl-ACP + H+ + NADPH <=> 6-methyl-3-hydroxy-octanoyl-ACP + NADP+ in the cytoplasm. 6-methyl-3-oxo-octanoyl-ACPNADP+ oxidoreductase (EC 1.1.1.100), encoded by HMPREF1409_RS02675 or HMPREF1409_RS08575.
- 6-methyl-3-hydroxy-octanoyl-ACP => 6-methyl-trans-oct-2-enoyl-ACP + H2O in the cytoplasm. 6-methyl-3-hydroxy-octanoyl-ACP hydro-lyase (EC 4.2.1.59), no gene assigned.
- 6-methyl-trans-oct-2-enoyl-ACP + H+ + NADH => 6-methyl-octanoyl-ACP + NAD+ in the cytoplasm. 6-methyl-trans-oct-2-enoyl-ACPNAD+ oxidoreductase (A-specific) (EC 1.3.1.9), encoded by HMPREF1409_RS05040.
- 6-methyl-octanoyl-ACP + H+ + Malonyl-[acyl-carrier protein] => 8-methyl-3-oxo-decanoyl-ACP + acyl carrier protein + CO2 in the cytoplasm. 6-methyl-octanoyl-ACPmalonyl-[acyl-carrier-protein] C-acyltransferase (decarboxylating) (EC 2.3.1.41), encoded by HMPREF1409_RS08565 and HMPREF1409_RS05075.
- 8-methyl-3-oxo-decanoyl-ACP + H+ + NADPH <=> 8-methyl-3-hydroxy-decanoyl-ACP + NADP+ in the cytoplasm. 8-methyl-3-oxo-decanoyl-ACPNADP+ oxidoreductase (EC 1.1.1.100), encoded by HMPREF1409_RS08575 or HMPREF1409_RS02675.
- 8-methyl-3-hydroxy-decanoyl-ACP => 8-methyl-trans-dec-2-enoyl-ACP + H2O in the cytoplasm. 8-methyl-3-hydroxy-decanoyl-ACP hydro-lyase (EC 4.2.1.59), no gene assigned.
- 8-methyl-trans-dec-2-enoyl-ACP + H+ + NADH => 8-methyl-decanoyl-ACP + NAD+ in the cytoplasm. 8-methyl-trans-dec-2-enoyl-ACPNAD+ oxidoreductase (A-specific) (EC 1.3.1.9), encoded by HMPREF1409_RS05040.
- 8-methyl-decanoyl-ACP + H+ + Malonyl-[acyl-carrier protein] => 10-methyl-3-oxo-dodecanoyl-ACP + acyl carrier protein + CO2 in the cytoplasm. 8-methyl-decanoyl-ACPmalonyl-[acyl-carrier-protein] C-acyltransferase (decarboxylating) (EC 2.3.1.41), encoded by HMPREF1409_RS05075 and HMPREF1409_RS08565.
- 10-methyl-3-oxo-dodecanoyl-ACP + H+ + NADPH <=> 10-methyl-3-hydroxy-dodecanoyl-ACP + NADP+ in the cytoplasm. 10-methyl-3-oxo-dodecanoyl-ACPNADP+ oxidoreductase (EC 1.1.1.100), encoded by HMPREF1409_RS02675 or HMPREF1409_RS08575.
- 10-methyl-3-hydroxy-dodecanoyl-ACP => 10-methyl-trans-dodec-2-enoyl-ACP + H2O in the cytoplasm. 10-methyl-3-hydroxy-dodecanoyl-ACP hydro-lyase (EC 4.2.1.59), no gene assigned.
- 10-methyl-trans-dodec-2-enoyl-ACP + H+ + NADH => 10-methyl-dodecanoyl-ACP + NAD+ in the cytoplasm. 10-methyl-trans-dodec-2-enoyl-ACPNAD+ oxidoreductase (A-specific) (EC 1.3.1.9), encoded by HMPREF1409_RS05040.
- 10-methyl-dodecanoyl-ACP + H+ + Malonyl-[acyl-carrier protein] => 12-methyl-3-oxo-tetra-decanoyl-ACP + acyl carrier protein + CO2 in the cytoplasm. 10-methyl-dodecanoyl-ACPmalonyl-[acyl-carrier-protein] C-acyltransferase (decarboxylating) (EC 2.3.1.41), encoded by HMPREF1409_RS08565 and HMPREF1409_RS05075.
- 12-methyl-3-oxo-tetra-decanoyl-ACP + H+ + NADPH <=> 12-methyl-3-hydroxy-tetra-decanoyl-ACP + NADP+ in the cytoplasm. 12-methyl-3-oxo-tetra-decanoyl-ACPNADP+ oxidoreductase (EC 1.1.1.100), encoded by HMPREF1409_RS02675 or HMPREF1409_RS08575.
- 12-methyl-3-hydroxy-tetra-decanoyl-ACP => 12-methyl-trans-tetra-dec-2-enoyl-ACP + H2O in the cytoplasm. 12-methyl-3-hydroxy-tetra-decanoyl-ACP hydro-lyase (EC 4.2.1.59), no gene assigned.
- 12-methyl-trans-tetra-dec-2-enoyl-ACP + H+ + NADH => 12-methyl-tetra-decanoyl-ACP + NAD+ in the cytoplasm. 12-methyl-trans-tetra-dec-2-enoyl-ACPNAD+ oxidoreductase (A-specific) (EC 1.3.1.9), encoded by HMPREF1409_RS05040.
- 12-methyl-tetra-decanoyl-ACP + H+ + Malonyl-[acyl-carrier protein] => 14-methyl-3-oxo-hexa-decanoyl-ACP + acyl carrier protein + CO2 in the cytoplasm. 12-methyl-tetra-decanoyl-ACPmalonyl-[acyl-carrier-protein] C-acyltransferase (decarboxylating) (EC 2.3.1.41), encoded by HMPREF1409_RS05075 and HMPREF1409_RS08565.
- 14-methyl-3-oxo-hexa-decanoyl-ACP + H+ + NADPH <=> 14-methyl-3-hydroxy-hexa-decanoyl-ACP + NADP+ in the cytoplasm. 14-methyl-3-oxo-hexa-decanoyl-ACPNADP+ oxidoreductase (EC 1.1.1.100), encoded by HMPREF1409_RS02675 or HMPREF1409_RS08575.
- 14-methyl-3-hydroxy-hexa-decanoyl-ACP => 14-methyl-trans-hexa-dec-2-enoyl-ACP + H2O in the cytoplasm. 14-methyl-3-hydroxy-hexa-decanoyl-ACP hydro-lyase (EC 4.2.1.59), no gene assigned.
- 14-methyl-trans-hexa-dec-2-enoyl-ACP + H+ + NADH => 14-methyl-hexa-decanoyl-ACP + NAD+ in the cytoplasm. 14-methyl-trans-hexa-dec-2-enoyl-ACPNAD+ oxidoreductase (A-specific) (EC 1.3.1.9), encoded by HMPREF1409_RS05040.
- 10-methyl-trans-undec-2-enoyl-ACP + H+ + NADH => 10-methyl-undecanoyl-ACP + NAD+ in the cytoplasm. 10-methyl-trans-undec-2-enoyl-ACPNAD+ oxidoreductase (A-specific) (EC 1.3.1.9), encoded by HMPREF1409_RS05040.
- 10-methyl-undecanoyl-ACP + H+ + Malonyl-[acyl-carrier protein] => 12-methyl-3-oxo-tridecanoyl-ACP + acyl carrier protein + CO2 in the cytoplasm. 10-methyl-undecanoyl-ACPmalonyl-[acyl-carrier-protein] C-acyltransferase (decarboxylating) (EC 2.3.1.41), encoded by HMPREF1409_RS05075 and HMPREF1409_RS08565.
- 12-methyl-3-oxo-tridecanoyl-ACP + H+ + NADPH <=> 12-methyl-3-hydroxy-tridecanoyl-ACP + NADP+ in the cytoplasm. 12-methyl-3-oxo-tridecanoyl-ACPNADP+ oxidoreductase (EC 1.1.1.100), encoded by HMPREF1409_RS02675 or HMPREF1409_RS08575.
- 12-methyl-trans-tridec-2-enoyl-ACP + H+ + NADH => 12-methyl-tridecanoyl-ACP + NAD+ in the cytoplasm. 12-methyl-trans-tridec-2-enoyl-ACPNAD+ oxidoreductase (A-specific) (EC 1.3.1.9), encoded by HMPREF1409_RS05040.
- 12-methyl-tridecanoyl-ACP + H+ + Malonyl-[acyl-carrier protein] => 14-methyl-3-oxo-pentadecanoyl-ACP + acyl carrier protein + CO2 in the cytoplasm. 12-methyl-tridecanoyl-ACPmalonyl-[acyl-carrier-protein] C-acyltransferase (decarboxylating) (EC 2.3.1.41), encoded by HMPREF1409_RS05075 and HMPREF1409_RS08565.
- 14-methyl-3-oxo-pentadecanoyl-ACP + H+ + NADPH <=> 14-methyl-3-hydroxy-pentadecanoyl-ACP + NADP+ in the cytoplasm. 14-methyl-3-oxo-pentadecanoyl-ACPNADP+ oxidoreductase (EC 1.1.1.100), encoded by HMPREF1409_RS02675 or HMPREF1409_RS08575.
- 14-methyl-trans-pentadec-2-enoyl-ACP + H+ + NADH => 14-methyl-pentadecanoyl-ACP + NAD+ in the cytoplasm. 14-methyl-trans-pentadec-2-enoyl-ACPNAD+ oxidoreductase (A-specific) (EC 1.3.1.9), encoded by HMPREF1409_RS05040.
- 4-methyl-trans-pent-2-enoyl-ACP + H+ + NADH => 4-methyl-pentanoyl-ACP + NAD+ in the cytoplasm. 4-methyl-trans-pent-2-enoyl-ACPNAD+ oxidoreductase (A-specific) (EC 1.3.1.9), encoded by HMPREF1409_RS05040.
- 4-methyl-pentanoyl-ACP + H+ + Malonyl-[acyl-carrier protein] => 6-methyl-3-oxo-heptanoyl-ACP + acyl carrier protein + CO2 in the cytoplasm. 4-methyl-pentanoyl-ACPmalonyl-[acyl-carrier-protein] C-acyltransferase (decarboxylating) (EC 2.3.1.41), encoded by HMPREF1409_RS08565 and HMPREF1409_RS05075.
- 6-methyl-3-oxo-heptanoyl-ACP + H+ + NADPH <=> 6-methyl-3-hydroxy-heptanoyl-ACP + NADP+ in the cytoplasm. 6-methyl-3-oxo-heptanoyl-ACPNADP+ oxidoreductase (EC 1.1.1.100), encoded by HMPREF1409_RS08575 or HMPREF1409_RS02675.
- 6-methyl-trans-hept-2-enoyl-ACP + H+ + NADH => 6-methyl-heptanoyl-ACP + NAD+ in the cytoplasm. 6-methyl-trans-hept-2-enoyl-ACPNAD+ oxidoreductase (A-specific) (EC 1.3.1.9), encoded by HMPREF1409_RS05040.
- 6-methyl-heptanoyl-ACP + H+ + Malonyl-[acyl-carrier protein] => 8-methyl-3-oxo-nonanoyl-ACP + acyl carrier protein + CO2 in the cytoplasm. 6-methyl-heptanoyl-ACPmalonyl-[acyl-carrier-protein] C-acyltransferase (decarboxylating) (EC 2.3.1.41), encoded by HMPREF1409_RS05075 and HMPREF1409_RS08565.
- 8-methyl-3-oxo-nonanoyl-ACP + H+ + NADPH <=> 8-methyl-3-hydroxy-nonanoyl-ACP + NADP+ in the cytoplasm. 8-methyl-3-oxo-nonanoyl-ACPNADP+ oxidoreductase (EC 1.1.1.100), encoded by HMPREF1409_RS02675 or HMPREF1409_RS08575.
- 8-methyl-trans-non-2-enoyl-ACP + H+ + NADH => 8-methyl-nonanoyl-ACP + NAD+ in the cytoplasm. 8-methyl-trans-non-2-enoyl-ACPNAD+ oxidoreductase (A-specific) (EC 1.3.1.9), encoded by HMPREF1409_RS05040.
- 8-methyl-nonanoyl-ACP + H+ + Malonyl-[acyl-carrier protein] => 10-methyl-3-oxo-undecanoyl-ACP + acyl carrier protein + CO2 in the cytoplasm. 8-methyl-nonanoyl-ACPmalonyl-[acyl-carrier-protein] C-acyltransferase (decarboxylating) (EC 2.3.1.41), encoded by HMPREF1409_RS05075 and HMPREF1409_RS08565.
- 10-methyl-3-oxo-undecanoyl-ACP + H+ + NADPH <=> 10-methyl-3-hydroxy-undecanoyl-ACP + NADP+ in the cytoplasm. 10-methyl-3-oxo-undecanoyl-ACPNADP+ oxidoreductase (EC 1.1.1.100), encoded by HMPREF1409_RS02675 or HMPREF1409_RS08575.
- Acetyl-ACP + H+ + Malonyl-[acyl-carrier protein] => acyl carrier protein + Acetoacetyl-ACP + CO2 in the cytoplasm. beta-ketoacyl-ACP synthase (EC 2.3.1.41), encoded by HMPREF1409_RS08565 and HMPREF1409_RS05075.
- Acetoacetyl-ACP + H+ + NADPH <=> (3R)-3-Hydroxyacyl-[acyl-carrier protein] + NADP+ in the cytoplasm. 3-oxoacyl-[acyl-carrier-protein] reductase (n-C4:0) (EC 1.1.1.100), encoded by HMPREF1409_RS08575 or HMPREF1409_RS02675 or WP_001160858.1.
- (3R)-3-Hydroxyacyl-[acyl-carrier protein] => But-2-enoyl-[acyl-carrier protein] + H2O in the cytoplasm. 3-hydroxyacyl-[acyl-carrier-protein] dehydratase (n-C4:0) (EC 4.2.1.59), no gene assigned.
- But-2-enoyl-[acyl-carrier protein] + H+ + NADH => Butyryl-ACP (n-C4:0ACP) + NAD+ in the cytoplasm. enoyl-[acyl-carrier-protein] reductase (NADH) (n-C4:0) (EC 1.3.1.9), encoded by HMPREF1409_RS05040.
- Butyryl-ACP (n-C4:0ACP) + H+ + Malonyl-[acyl-carrier protein] => 3-Oxohexanoyl-[acyl-carrier protein] + acyl carrier protein + CO2 in the cytoplasm. 3-oxoacyl-[acyl-carrier-protein] synthase (n-C6:0) (EC 2.3.1.41), encoded by HMPREF1409_RS05075 and HMPREF1409_RS08565.
- 3-Oxohexanoyl-[acyl-carrier protein] + H+ + NADPH <=> (R)-3-Hydroxyhexanoyl-[acyl-carrier protein] + NADP+ in the cytoplasm. 3-oxoacyl-[acyl-carrier-protein] reductase (n-C6:0) (EC 1.1.1.100), encoded by HMPREF1409_RS08575 or HMPREF1409_RS02675 or WP_001160858.1.
- (R)-3-Hydroxyhexanoyl-[acyl-carrier protein] => H2O + trans-Hex-2-enoyl-[acyl-carrier protein] in the cytoplasm. 3-hydroxyacyl-[acyl-carrier-protein] dehydratase (n-C6:0) (EC 4.2.1.59), no gene assigned.
- H+ + NADH + trans-Hex-2-enoyl-[acyl-carrier protein] => Hexanoyl-ACP (n-C6:0ACP) + NAD+ in the cytoplasm. enoyl-[acyl-carrier-protein] reductase (NADH) (n-C6:0) (EC 1.3.1.9), encoded by HMPREF1409_RS05040.
- H+ + Hexanoyl-ACP (n-C6:0ACP) + Malonyl-[acyl-carrier protein] => 3-Oxooctanoyl-[acyl-carrier protein] + acyl carrier protein + CO2 in the cytoplasm. 3-oxoacyl-[acyl-carrier-protein] synthase (n-C8:0) (EC 2.3.1.41), encoded by HMPREF1409_RS05075 and HMPREF1409_RS08565.
- 3-Oxooctanoyl-[acyl-carrier protein] + H+ + NADPH <=> (R)-3-Hydroxyoctanoyl-[acyl-carrier protein] + NADP+ in the cytoplasm. 3-oxoacyl-[acyl-carrier-protein] reductase (n-C8:0) (EC 1.1.1.100), encoded by HMPREF1409_RS02675 or HMPREF1409_RS08575 or WP_001160858.1.
- (R)-3-Hydroxyoctanoyl-[acyl-carrier protein] => H2O + trans-Oct-2-enoyl-[acyl-carrier protein] in the cytoplasm. 3-hydroxyacyl-[acyl-carrier-protein] dehydratase (n-C8:0) (EC 4.2.1.59), no gene assigned.
- H+ + NADH + trans-Oct-2-enoyl-[acyl-carrier protein] => NAD+ + Octanoyl-ACP (n-C8:0ACP) in the cytoplasm. enoyl-[acyl-carrier-protein] reductase (NADH) (n-C8:0) (EC 1.3.1.9), encoded by HMPREF1409_RS05040.
- H+ + Malonyl-[acyl-carrier protein] + Octanoyl-ACP (n-C8:0ACP) => 3-Oxodecanoyl-[acyl-carrier protein] + acyl carrier protein + CO2 in the cytoplasm. 3-oxoacyl-[acyl-carrier-protein] synthase (n-C10:0) (EC 2.3.1.41), encoded by HMPREF1409_RS08565 and HMPREF1409_RS05075.
- 3-Oxodecanoyl-[acyl-carrier protein] + H+ + NADPH <=> (R)-3-Hydroxydecanoyl-[acyl-carrier protein] + NADP+ in the cytoplasm. 3-oxoacyl-[acyl-carrier-protein] reductase (n-C10:0) (EC 1.1.1.100), encoded by HMPREF1409_RS02675 or HMPREF1409_RS08575 or WP_001160858.1.
- (R)-3-Hydroxydecanoyl-[acyl-carrier protein] => H2O + trans-Dec-2-enoyl-[acyl-carrier protein] in the cytoplasm. 3-hydroxyacyl-[acyl-carrier-protein] dehydratase (n-C10:0) (EC 4.2.1.59), no gene assigned.
- H+ + NADH + trans-Dec-2-enoyl-[acyl-carrier protein] => Decanoyl-ACP (n-C10:0ACP) + NAD+ in the cytoplasm. enoyl-[acyl-carrier-protein] reductase (NADH) (n-C10:0) (EC 1.3.1.9), encoded by HMPREF1409_RS05040.
- Decanoyl-ACP (n-C10:0ACP) + H+ + Malonyl-[acyl-carrier protein] => 3-Oxododecanoyl-[acyl-carrier protein] + acyl carrier protein + CO2 in the cytoplasm. 3-oxoacyl-[acyl-carrier-protein] synthase (n-C12:0) (EC 2.3.1.41), encoded by HMPREF1409_RS05075 and HMPREF1409_RS08565.
- 3-Oxododecanoyl-[acyl-carrier protein] + H+ + NADPH <=> (R)-3-Hydroxydodecanoyl-[acyl-carrier protein] + NADP+ in the cytoplasm. 3-oxoacyl-[acyl-carrier-protein] reductase (n-C12:0) (EC 1.1.1.100), encoded by HMPREF1409_RS08575 or HMPREF1409_RS02675 or WP_001160858.1.
- (R)-3-Hydroxydodecanoyl-[acyl-carrier protein] => H2O + trans-Dodec-2-enoyl-[acyl-carrier protein] in the cytoplasm. 3-hydroxyacyl-[acyl-carrier-protein] dehydratase (n-C12:0) (EC 4.2.1.59), no gene assigned.
- H+ + NADH + trans-Dodec-2-enoyl-[acyl-carrier protein] => Dodecanoyl-ACP (n-C12:0ACP) + NAD+ in the cytoplasm. enoyl-[acyl-carrier-protein] reductase (NADH) (n-C12:0) (EC 1.3.1.9), encoded by HMPREF1409_RS05040.
- Dodecanoyl-ACP (n-C12:0ACP) + H+ + Malonyl-[acyl-carrier protein] => 3-Oxotetradecanoyl-[acyl-carrier protein] + acyl carrier protein + CO2 in the cytoplasm. 3-oxoacyl-[acyl-carrier-protein] synthase (n-C14:0) (EC 2.3.1.41), encoded by HMPREF1409_RS05075 and HMPREF1409_RS08565.
- 3-Oxotetradecanoyl-[acyl-carrier protein] + H+ + NADPH <=> (R)-3-Hydroxytetradecanoyl-[acyl-carrier protein] + NADP+ in the cytoplasm. 3-oxoacyl-[acyl-carrier-protein] reductase (n-C14:0) (EC 1.1.1.100), encoded by HMPREF1409_RS08575 or HMPREF1409_RS02675 or WP_001160858.1.
- (R)-3-Hydroxytetradecanoyl-[acyl-carrier protein] => H2O + trans-Tetradec-2-enoyl-[acyl-carrier protein] in the cytoplasm. 3-hydroxyacyl-[acyl-carrier-protein] dehydratase (n-C14:0) (EC 4.2.1.59), no gene assigned.
- H+ + NADH + trans-Tetradec-2-enoyl-[acyl-carrier protein] => Myristoyl-ACP (n-C14:0ACP) + NAD+ in the cytoplasm. enoyl-[acyl-carrier-protein] reductase (NADH) (n-C14:0) (EC 1.3.1.9), encoded by HMPREF1409_RS05040.
- H+ + Malonyl-[acyl-carrier protein] + Myristoyl-ACP (n-C14:0ACP) => 3-Oxohexadecanoyl-[acyl-carrier protein] + acyl carrier protein + CO2 in the cytoplasm. 3-oxoacyl-[acyl-carrier-protein] synthase (n-C16:0) (EC 2.3.1.41), encoded by HMPREF1409_RS08565 and HMPREF1409_RS05075.
- 3-Oxohexadecanoyl-[acyl-carrier protein] + H+ + NADPH <=> R-3-hydroxypalmitoyl-[acyl-carrier protein] + NADP+ in the cytoplasm. 3-oxoacyl-[acyl-carrier-protein] reductase (n-C16:0) (EC 1.1.1.100), encoded by HMPREF1409_RS02675 or HMPREF1409_RS08575 or WP_001160858.1.
- R-3-hydroxypalmitoyl-[acyl-carrier protein] => H2O + trans-Hexadec-2-enoyl-[acyl-carrier protein] in the cytoplasm. 3-hydroxyacyl-[acyl-carrier-protein] dehydratase (n-C16:0) (EC 4.2.1.59), no gene assigned.
- H+ + NADH + trans-Hexadec-2-enoyl-[acyl-carrier protein] => NAD+ + Palmitoyl-ACP (n-C16:0ACP) in the cytoplasm. enoyl-[acyl-carrier-protein] reductase (NADH) (n-C16:0) (EC 1.3.1.9), encoded by HMPREF1409_RS05040.
- H+ + Malonyl-[acyl-carrier protein] + Palmitoyl-ACP (n-C16:0ACP) => 3-Oxooctadecanoyl-[acyl-carrier protein] + acyl carrier protein + CO2 in the cytoplasm. 3-oxoacyl-[acyl-carrier-protein] synthase (n-C18:0) (EC 2.3.1.41), encoded by HMPREF1409_RS05075 and HMPREF1409_RS08565.
- 3-Oxooctadecanoyl-[acyl-carrier protein] + H+ + NADPH <=> (R)-3-Hydroxyoctadecanoyl-[acyl-carrier protein] + NADP+ in the cytoplasm. 3-oxoacyl-[acyl-carrier-protein] reductase (n-C18:0) (EC 1.1.1.100), encoded by HMPREF1409_RS08575 or HMPREF1409_RS02675.
- (R)-3-Hydroxyoctadecanoyl-[acyl-carrier protein] => H2O + trans-octadec-2-enoyl-[acyl-carrier protein] in the cytoplasm. 3-hydroxyacyl-[acyl-carrier-protein] dehydratase (n-C18:0) (EC 4.2.1.59), no gene assigned.
- H+ + NADH + trans-octadec-2-enoyl-[acyl-carrier protein] => NAD+ + Octadecanoyl-ACP (n-C18:0ACP) in the cytoplasm. enoyl-[acyl-carrier-protein] reductase (NADH) (n-C18:0) (EC 1.3.1.9), encoded by HMPREF1409_RS05040.
- 3-Oxostearoyl-ACP + H+ + NADPH => 3-Hydroxystearoyl-ACP + NADP+ in the cytoplasm. Fatty Acid Synthase Polyunsaturated Fatty Acid Biosynthesis (EC 2.3.1.85), encoded by WP_001160858.1.

Genes: HMPREF1409_RS02675, HMPREF1409_RS08575, WP_001160858.1, HMPREF1409_RS08565, HMPREF1409_RS05075, HMPREF1409_RS05040